A KEGG organism pathway
Organism: Pteropus vampyrus (Indian flying fox) (Eukaryotes > Animals > Mammals > Chiroptera)
The steps and any description are KEGG's general ones. This genome's genes are matched to them by orthology.

[Interactions and regulation (reference wiring, genes placed by orthology)]
- BTRC group (BTRC, FBXW11, SKP1, CUL1, RBX1) inhibits CD4 by ubiquitination.
- CXCR4 activates GNAI2 group (GNAI2, GNAI3, GNAI1, GNAO1), GNAQ/GNA11 and GNB1 group (GNB1, GNB2, GNB3, GNB4, GNB5, GNG2, GNG3, GNG4, GNG7, GNG8, GNG10, GNG11, GNG12, GNG14, GNGT1, GNGT2).
- CXCR4 indirectly activates TNF.
- GNAI2 group activates PIK3CB group (PIK3CB, PIK3CD, PIK3CA, PIK3R2, PIK3R1, 120620206 [PIK3R1_2_3]).
- PIK3CB group activates PTK2 and HRAS/KRAS/NRAS.
- PIK3CB group activates Phosphatidylinositol-3,4,5-trisphosphate.
- Phosphatidylinositol-3,4,5-trisphosphate activates AKT2/AKT1/AKT3.
- AKT2/AKT1/AKT3 inhibits BAD by phosphorylation.
- AKT2/AKT1/AKT3 indirectly activates MTOR and NFKB1/RELA.
- MTOR activates RPS6KB2/RPS6KB1 by phosphorylation.
- NFKB1/RELA indirectly activates FOS/JUN.
- PTK2 activates PTK2B.
- PTK2B binds PXN and CRKL group (CRKL, CRK, 120609335 [CRK], 120614038 [CRK]).
- HRAS/KRAS/NRAS activates RAF1.
- RAF1 activates MAP2K1/MAP2K2 by phosphorylation.
- MAP2K1/MAP2K2 activates MAPK1/MAPK3 by phosphorylation.
- GNAQ/GNA11 activates PLCG1/PLCG2.
- PLCG1/PLCG2 activates D-myo-Inositol 1,4,5-trisphosphate and Diacylglycerol.
- Diacylglycerol indirectly activates PRKCA/PRKCB/PRKCG.
- D-myo-Inositol 1,4,5-trisphosphate activates ITPR1/ITPR2/ITPR3.
- TNF activates TNFRSF1B.
- TNFRSF1B indirectly inhibits BCL2L1.
- GNB1 group activates RAC1/RAC2/RAC3.
- RAC1/RAC2/RAC3 activates PAK1 group (PAK1, PAK2, PAK3, PAK4, PAK5, PAK6).
- PAK1 group activates LIMK1/LIMK2.
- LIMK1/LIMK2 activates CFL1/CFL2.
- 120582274 [CCR5] activates GNAI2 group, GNAQ/GNA11 and GNB1 group.
- 120582274 [CCR5] indirectly activates TNF.
- Calcium cation activates CALML4 group (CALML4, CALM3, CALM1, CALM2, 120608993 [CALM]) and PRKCA/PRKCB/PRKCG.
- CALML4 group binds PPP3CA group (PPP3CA, PPP3CC, PPP3CB, PPP3R1, PPP3R2).
- PPP3CA group activates NFATC1 group (NFATC1, NFATC2, NFATC3, NFATC4) by dephosphorylation.
- TLR2 activates MYD88.
- MYD88 activates the complex of IRAK1 + IRAK4.
- The complex of IRAK1 + IRAK4 activates TRAF6.
- TRAF6 activates the complex of MAP3K7 + TAB1 + TAB2.
- The complex of MAP3K7 + TAB1 + TAB2 activates CHUK/IKBKB/IKBKG.
- The complex of MAP3K7 + TAB1 + TAB2 indirectly activates MAPK1/MAPK3, MAPK13 group (MAPK13, MAPK14, MAPK12, MAPK11) and MAPK10/MAPK8/MAPK9.
- MAPK13 group activates FOS/JUN.
- FOS/JUN induces expression of TNF.
- TLR4 activates MYD88.
- NFKB1/RELA induces expression of 120589528 [IFNA] group (120589528 [IFNA], 120589531 [IFNA], 120605312 [IFNA], 120606426 [IFNA], 120617124 [IFNA]), IFNB1 and TNF.
- CGAS activates Cyclic GMP-AMP.
- Cyclic GMP-AMP activates STING1.
- STING1 activates TBK1.
- TBK1 activates IRF3 by phosphorylation.
- IRF3 induces expression of 120589528 [IFNA] group, IFNB1, SAMHD1, 120590256 [TRIM5] and BST2.
- TNF activates TNFRSF1A.
- TNFRSF1A activates the complex of RIPK1 + TRADD + TRAF5 and the complex of FADD + TRADD.
- The complex of FADD + TRADD activates CASP8.
- CASP8 activates CASP3 and BID.
- BID activates BAX and BAK1.
- BAK1 activates 120597089 [CYC]/120602359 [CYC].
- 120597089 [CYC]/120602359 [CYC] activates CASP9.
- CASP9 activates CASP3.
- BAX activates 120597089 [CYC]/120602359 [CYC].
- The complex of RIPK1 + TRADD + TRAF5 + TRAF2 activates CHUK/IKBKB/IKBKG, MAP2K3/MAP2K6 and MAP2K7.
- MAP2K7 activates MAPK10/MAPK8/MAPK9 by phosphorylation.
- MAPK10/MAPK8/MAPK9 activates FOS/JUN.
- MAP2K3/MAP2K6 activates MAPK13 group by phosphorylation.
- FASLG activates FAS.
- FAS activates the complex of FADD + TRADD.
- BAD inhibits BCL2.
- BCL2 inhibits BAX and BAK1.
- The complex of CUL4B/CUL4A + DDB1 + DCAF1 indirectly activates ATM/ATR.
- ATM/ATR activates CHEK1 by phosphorylation.
- CHEK1 activates WEE2/WEE1 by phosphorylation.
- CHEK1 inhibits CDC25C by phosphorylation.
- CDC25C activates CDK1 by dephosphorylation.
- WEE2/WEE1 inhibits CDK1 by phosphorylation.
- CD3E group (CD3E, CD3G, CD3D, CD247, 120589132 [TRBV]) indirectly inhibits FASLG.
- The complex of TAP1/TAP2 + 120597649 [TAPBP] binds the complex of PDIA3 + CALR.
- The complex of PDIA3 + CALR binds 120589178 [MHC1] group (120589178 [MHC1], 120589505 [MHC1], 120592308 [MHC1], 120592320 [MHC1], 120592626 [MHC1], 120599497 [MHC1], 120606422 [MHC1], 120613145 [MHC1], 120615897 [MHC1], 120616337 [MHC1], 120616593 [MHC1], 120618951 [MHC1]).
- 120589178 [MHC1] group binds B2M.
- 120589178 [MHC1] group changes state to 120589178 [MHC1] group.
- 120589178 [MHC1] group binds AP1B1 group (AP1B1, AP1G2, AP1G1, AP1M1, AP1M2, AP1S1, AP1S2, AP1S3).

[Genes]
- PIK3CB (120582132): phosphatidylinositol 4,5-bisphosphate 3-kinase catalytic subunit beta isoform isoform X1 [K00922; EC 2.7.1.153]
- PIK3CD (120585845): LOW QUALITY PROTEIN: phosphatidylinositol 4,5-bisphosphate 3-kinase catalytic subunit delta isoform [K00922; EC 2.7.1.153]
- PIK3CA (120596984): LOW QUALITY PROTEIN: phosphatidylinositol 4,5-bisphosphate 3-kinase catalytic subunit alpha isoform [K00922; EC 2.7.1.153]
- PLCG1 (120603668): 1-phosphatidylinositol 4,5-bisphosphate phosphodiesterase gamma-1 isoform X1 [K01116; EC 3.1.4.11]
- CDK1 (120609401): cyclin-dependent kinase 1 [K02087; EC 2.7.11.22, 2.7.11.23]
- BAD (120600645): bcl2-associated agonist of cell death [K02158]
- BAX (120606950): apoptosis regulator BAX isoform X1 [K02159]
- BCL2 (120584396): apoptosis regulator Bcl-2 [K02161]
- CALML4 (120604475): calmodulin-like protein 4 isoform X1 [K02183]
- 120608993: calmodulin-alpha-like isoform X1 [K02183]
- CALM3 (120617886): calmodulin-3 [K02183]
- CALM1 (120619605): calmodulin-1 [K02183]
- CALM2 (120621675): calmodulin-2 isoform X1 [K02183]
- CASP3 (120618435): caspase-3 isoform X1 [K02187; EC 3.4.22.56]
- CHEK1 (120610459): serine/threonine-protein kinase Chk1 isoform X1 [K02216; EC 2.7.11.1]
- FADD (120584707): FAS-associated death domain protein [K02373]
- NFKB1 (120591230): nuclear factor NF-kappa-B p105 subunit isoform X1 [K02580]
- PIK3R2 (120606549): phosphatidylinositol 3-kinase regulatory subunit beta [K02649]
- PIK3R1 (120608247): phosphatidylinositol 3-kinase regulatory subunit alpha isoform X1 [K02649]
- 120620206: phosphoinositide-3-kinase regulatory subunit alpha/beta/delta [K02649]
- PRKCA (120600384): protein kinase C alpha type [K02677; EC 2.7.11.13]
- HRAS (120584662): GTPase HRas isoform X1 [K02833]
- RIPK1 (120607712): receptor-interacting serine/threonine-protein kinase 1 [K02861; EC 2.7.11.1]
- SKP1 (120581290): S-phase kinase-associated protein 1 [K03094]
- TNF (120618944): tumor necrosis factor [K03156]
- TNFRSF1A (120611633): tumor necrosis factor receptor superfamily member 1A [K03158]
- TRADD (120623059): tumor necrosis factor receptor type 1-associated DEATH domain protein [K03171]
- TRAF2 (120599784): TNF receptor-associated factor 2 isoform X1 [K03173; EC 2.3.2.27]
- TRAF6 (120606104): TNF receptor-associated factor 6 [K03175; EC 2.3.2.27]
- CUL1 (120601485): cullin-1 [K03347]
- BTRC (120609176): F-box/WD repeat-containing protein 1A isoform X1 [K03362]
- FBXW11 (120614879): F-box/WD repeat-containing protein 11 isoform X1 [K03362]
- RBX1 (120602973): E3 ubiquitin-protein ligase RBX1 [K03868; EC 2.3.2.32]
- ELOC (120585508): elongin-C [K03872]
- ELOB (120620288): elongin-B [K03873]
- 120582274: C-C chemokine receptor type 5 [K04180]
- CXCR4 (120611948): C-X-C chemokine receptor type 4 [K04189]
- GNG12 (120583204): guanine nucleotide-binding protein G(I)/G(S)/G(O) subunit gamma-12 [K04347]
- GNG14 (120618548): putative guanine nucleotide-binding protein G(I)/G(S)/G(O) subunit gamma-14 [K04347]
- PPP3CA (120591098): serine/threonine-protein phosphatase 2B catalytic subunit alpha isoform isoform X1 [K04348; EC 3.1.3.16]
- PPP3CC (120606631): LOW QUALITY PROTEIN: serine/threonine-protein phosphatase 2B catalytic subunit gamma isoform [K04348; EC 3.1.3.16]
- PPP3CB (120609542): serine/threonine-protein phosphatase 2B catalytic subunit beta isoform isoform X1 [K04348; EC 3.1.3.16]
- RAF1 (120621476): RAF proto-oncogene serine/threonine-protein kinase isoform X1 [K04366; EC 2.7.11.1]
- MAP2K1 (120604492): dual specificity mitogen-activated protein kinase kinase 1 isoform X1 [K04368; EC 2.7.12.2]
- MAP2K2 (120615382): dual specificity mitogen-activated protein kinase kinase 2 isoform X1 [K04369; EC 2.7.12.2]
- MAPK1 (120606851): mitogen-activated protein kinase 1 isoform X1 [K04371; EC 2.7.11.24]
- MAPK3 (120620121): LOW QUALITY PROTEIN: mitogen-activated protein kinase 3 [K04371; EC 2.7.11.24]
- FOS (120619517): proto-oncogene c-Fos [K04379]
- FASLG (120617668): tumor necrosis factor ligand superfamily member 6 [K04389]
- FAS (120609345): tumor necrosis factor receptor superfamily member 6 isoform X1 [K04390]
- RAC1 (120616613): ras-related C3 botulinum toxin substrate 1 isoform X1 [K04392]
- CASP8 (120587528): caspase-8 [K04398; EC 3.4.22.61]
- CASP9 (120585783): caspase-9 [K04399; EC 3.4.22.62]
- TAB1 (120603000): TGF-beta-activated kinase 1 and MAP3K7-binding protein 1 [K04403]
- TAB2 (120589386): TGF-beta-activated kinase 1 and MAP3K7-binding protein 2 isoform X1 [K04404]
- PAK1 (120590385): serine/threonine-protein kinase PAK 1 isoform X1 [K04409; EC 2.7.11.1]
- PAK2 (120592835): serine/threonine-protein kinase PAK 2 [K04410; EC 2.7.11.1]
- MAP3K7 (120595002): mitogen-activated protein kinase kinase kinase 7 isoform X1 [K04427; EC 2.7.11.25]
- MAP2K7 (120598851): dual specificity mitogen-activated protein kinase kinase 7 isoform X1 [K04431; EC 2.7.12.2]
- MAP2K3 (120589895): dual specificity mitogen-activated protein kinase kinase 3 isoform X1 [K04432; EC 2.7.12.2]
- MAP2K6 (120600014): dual specificity mitogen-activated protein kinase kinase 6 isoform X1 [K04433; EC 2.7.12.2]
- CRKL (120606834): crk-like protein [K04438]
- 120609335: C-crk adapter molecule crk [K04438]
- 120614038: C-crk adapter molecule crk [K04438]
- CRK (120621033): adapter molecule crk isoform X1 [K04438]
- MAPK10 (120588349): mitogen-activated protein kinase 10 isoform X1 [K04440; EC 2.7.11.24]
- MAPK8 (120609636): mitogen-activated protein kinase 8 isoform X1 [K04440; EC 2.7.11.24]
- MAPK9 (120616614): mitogen-activated protein kinase 9 isoform X1 [K04440; EC 2.7.11.24]
- MAPK13 (120597571): mitogen-activated protein kinase 13 [K04441; EC 2.7.11.24]
- MAPK14 (120597692): mitogen-activated protein kinase 14 isoform X1 [K04441; EC 2.7.11.24]
- MAPK12 (120602825): mitogen-activated protein kinase 12 isoform X1 [K04441; EC 2.7.11.24]
- MAPK11 (120602826): mitogen-activated protein kinase 11 isoform X1 [K04441; EC 2.7.11.24]
- NFATC1 (120583821): nuclear factor of activated T-cells, cytoplasmic 1 isoform X1 [K04446]
- JUN (120621837): transcription factor AP-1 [K04448]
- AKT2 (120595669): RAC-beta serine/threonine-protein kinase isoform X1 [K04456; EC 2.7.11.1]
- AKT1 (120613959): RAC-alpha serine/threonine-protein kinase isoform X1 [K04456; EC 2.7.11.1]
- AKT3 (120619079): RAC-gamma serine/threonine-protein kinase isoform X1 [K04456; EC 2.7.11.1]
- CHUK (120609204): inhibitor of nuclear factor kappa-B kinase subunit alpha isoform X1 [K04467; EC 2.7.11.10]
- GNAO1 (120617299): LOW QUALITY PROTEIN: guanine nucleotide-binding protein G(o) subunit alpha [K04534]
- GNB1 (120614112): guanine nucleotide-binding protein G(I)/G(S)/G(T) subunit beta-1 [K04536]
- GNB2 (120591822): guanine nucleotide-binding protein G(I)/G(S)/G(T) subunit beta-2 [K04537]
- GNB4 (120597058): guanine nucleotide-binding protein subunit beta-4 [K04538]
- GNB5 (120623087): guanine nucleotide-binding protein subunit beta-5 isoform X1 [K04539]
- GNG3 (120600851): guanine nucleotide-binding protein G(I)/G(S)/G(O) subunit gamma-3 isoform X1 [K04540]
- GNG4 (120592628): guanine nucleotide-binding protein G(I)/G(S)/G(O) subunit gamma-4 [K04541]
- GNG7 (120583739): guanine nucleotide-binding protein G(I)/G(S)/G(O) subunit gamma-7 isoform X1 [K04543]
- GNG8 (120617888): guanine nucleotide-binding protein G(I)/G(S)/G(O) subunit gamma-8 [K04544]
- GNG10 (120608754): guanine nucleotide-binding protein G(I)/G(S)/G(O) subunit gamma-10 [K04545]
- GNG11 (120615015): guanine nucleotide-binding protein G(I)/G(S)/G(O) subunit gamma-11 [K04546]
- GNGT1 (120615017): guanine nucleotide-binding protein G(T) subunit gamma-T1 isoform X1 [K04548]
- GNGT2 (120611274): guanine nucleotide-binding protein G(I)/G(S)/G(O) subunit gamma-T2 [K04549]
- BCL2L1 (120603516): bcl-2-like protein 1 isoform X1 [K04570]
- GNAI2 (120582379): guanine nucleotide-binding protein G(i) subunit alpha-2 [K04630]
- GNAI3 (120584991): guanine nucleotide-binding protein G(i) subunit alpha-3 [K04630]
- GNAI1 (120591507): guanine nucleotide-binding protein G(i) subunit alpha-1 [K04630]
- GNAQ (120588271): guanine nucleotide-binding protein G(q) subunit alpha [K04634]
- GNA11 (120583757): guanine nucleotide-binding protein subunit alpha-11 [K04635]
- RPS6KB2 (120584753): ribosomal protein S6 kinase beta-2 isoform X1 [K04688; EC 2.7.11.1]
- RPS6KB1 (120620825): ribosomal protein S6 kinase beta-1 isoform X1 [K04688; EC 2.7.11.1]
- BID (120607361): BH3-interacting domain death agonist isoform X1 [K04726]
- ATM (120619030): serine-protein kinase ATM isoform X1 [K04728; EC 2.7.11.1]
- MYD88 (120586750): myeloid differentiation primary response protein MyD88 isoform X1 [K04729]
- IRAK1 (120605933): interleukin-1 receptor-associated kinase 1 [K04730; EC 2.7.11.1]
- IRAK4 (120618259): interleukin-1 receptor-associated kinase 4 isoform X1 [K04733; EC 2.7.11.1]
- NFKBIA (120620765): NF-kappa-B inhibitor alpha [K04734]
- RELA (120584840): transcription factor p65 [K04735]
- ITPR1 (120582429): inositol 1,4,5-trisphosphate receptor type 1 isoform X1 [K04958]
- ITPR2 (120618337): inositol 1,4,5-trisphosphate receptor type 2 [K04959]
- ITPR3 (120597599): LOW QUALITY PROTEIN: inositol 1,4,5-trisphosphate receptor type 3 [K04960]
- TNFRSF1B (120585805): tumor necrosis factor receptor superfamily member 1B [K05141]
- TBK1 (120605013): serine/threonine-protein kinase TBK1 [K05410; EC 2.7.11.10]
- IRF3 (120615538): interferon regulatory factor 3 isoform X1 [K05411]
- 120589528: interferon alpha-1-like [K05414]
- 120589531: interferon alpha-5-like [K05414]
- 120605312: interferon alpha-4-like [K05414]
- 120606426: interferon alpha-1-like [K05414]
- 120617124: interferon alpha-1-like [K05414]
- IFNB1 (120605473): interferon beta [K05415]
- TAP1 (120597635): antigen peptide transporter 1 [K05653; EC 7.4.2.14]
- TAP2 (120597640): antigen peptide transporter 2 [K05654; EC 7.4.2.14]
- PTK2 (120588751): focal adhesion kinase 1 isoform X1 [K05725; EC 2.7.10.2]
- PAK3 (120612304): serine/threonine-protein kinase PAK 3 isoform X1 [K05733; EC 2.7.11.1]
- PAK4 (120596145): serine/threonine-protein kinase PAK 4 isoform X1 [K05734; EC 2.7.11.1]
- PAK6 (120587192): serine/threonine-protein kinase PAK 6 [K05735; EC 2.7.11.1]
- PAK5 (120611912): serine/threonine-protein kinase PAK 5 isoform X1 [K05736; EC 2.7.11.1]
- LIMK1 (120591538): LOW QUALITY PROTEIN: LIM domain kinase 1 [K05743; EC 2.7.11.1]
- LIMK2 (120602015): LIM domain kinase 2 isoform X1 [K05744; EC 2.7.11.1]
- PXN (120606782): paxillin isoform X1 [K05760]
- CFL1 (120584831): cofilin-1 [K05765]
- CFL2 (120620757): cofilin-2 isoform X1 [K05765]
- PLCG2 (120622970): 1-phosphatidylinositol 4,5-bisphosphate phosphodiesterase gamma-2 [K05859; EC 3.1.4.11]
- CDC25C (120581351): M-phase inducer phosphatase 3 isoform X1 [K05867; EC 3.1.3.48]
- CCNB1 (120608250): G2/mitotic-specific cyclin-B1 [K05868]
- PTK2B (120613198): protein-tyrosine kinase 2-beta [K05871; EC 2.7.10.2]
- PPP3R1 (120594548): calcineurin subunit B type 1 [K06268]
- PPP3R2 (120596960): calcineurin subunit B type 2 [K06268]
- CD3D (120622049): T-cell surface glycoprotein CD3 delta chain [K06450]
- CD3E (120622048): T-cell surface glycoprotein CD3 epsilon chain [K06451]
- CD3G (120622052): T-cell surface glycoprotein CD3 gamma chain [K06452]
- CD247 (120617704): T-cell surface glycoprotein CD3 zeta chain [K06453]
- CD4 (120611664): T-cell surface glycoprotein CD4 [K06454]
- WEE2 (120601206): wee1-like protein kinase 2 isoform X1 [K06632; EC 2.7.11.1]
- WEE1 (120603181): wee1-like protein kinase [K06632; EC 2.7.11.1]
- ATR (120613812): serine/threonine-protein kinase ATR isoform X1 [K06640; EC 2.7.11.1]
- BST2 (120606526): bone marrow stromal cell antigen 2 [K06731]
- 120589178: saoe class I histocompatibility antigen, A alpha chain-like isoform X1 [K06751]
- 120589505: class I histocompatibility antigen, Gogo-B*0101 alpha chain-like isoform X1 [K06751]
- 120592308: class I histocompatibility antigen, Gogo-OKO alpha chain-like [K06751]
- 120592320: saoe class I histocompatibility antigen, C alpha chain-like [K06751]
- 120592626: patr class I histocompatibility antigen, B-2 alpha chain-like isoform X1 [K06751]
- 120599497: saoe class I histocompatibility antigen, A alpha chain-like [K06751]
- 120606422: class I histocompatibility antigen, Gogo-OKO alpha chain-like isoform X1 [K06751]
- 120613145: patr class I histocompatibility antigen, A-126 alpha chain-like isoform X1 [K06751]
- 120615897: patr class I histocompatibility antigen, A-126 alpha chain-like [K06751]
- 120616337: HLA class I histocompatibility antigen, B alpha chain-like isoform X1 [K06751]
- 120616593: H-2 class I histocompatibility antigen, Q10 alpha chain-like isoform X1 [K06751]
- 120618951: HLA class I histocompatibility antigen, B alpha chain-like [K06751]
- MTOR (120585826): serine/threonine-protein kinase mTOR [K07203; EC 2.7.11.1]
- IKBKB (120595665): inhibitor of nuclear factor kappa-B kinase subunit beta isoform X1 [K07209; EC 2.7.11.10]
- IKBKG (120605919): NF-kappa-B essential modulator isoform X1 [K07210]
- GNB3 (120611665): guanine nucleotide-binding protein G(I)/G(S)/G(T) subunit beta-3 [K07825]
- GNG2 (120604431): guanine nucleotide-binding protein G(I)/G(S)/G(O) subunit gamma-2 [K07826]
- KRAS (120618351): GTPase KRas isoform X1 [K07827]
- NRAS (120585069): GTPase NRas isoform X1 [K07828]
- RAC2 (120614848): ras-related C3 botulinum toxin substrate 2 [K07860]
- RAC3 (120600327): ras-related C3 botulinum toxin substrate 3 isoform X1 [K07861]
- B2M (120622700): beta-2-microglobulin [K08055]
- PDIA3 (120622712): protein disulfide-isomerase A3 [K08056; EC 5.3.4.1]
- CALR (120618527): calreticulin [K08057]
- 120597649: tapasin isoform X1 [K08058]
- 120597089: cytochrome c [K08738]
- 120602359: cytochrome c [K08738]
- TRAF5 (120617505): TNF receptor-associated factor 5 isoform X1 [K09849]
- TLR2 (120613273): toll-like receptor 2 [K10159]
- TLR4 (120605781): toll-like receptor 4 isoform X1 [K10160]
- CUL4B (120599874): cullin-4B isoform X1 [K10609]
- CUL4A (120615618): cullin-4A [K10609]
- DDB1 (120600870): DNA damage-binding protein 1 [K10610]
- RNF7 (120582157): RING-box protein 2 isoform X1 [K10611]
- CUL5 (120619029): cullin-5 [K10612]
- 120590256: tripartite motif-containing protein 5 [K10648; EC 2.3.2.27]
- 120589132: T-cell receptor beta chain V region [K10785]
- DCAF1 (120582403): DDB1- and CUL4-associated factor 1 [K11789; EC 2.7.11.1]
- AP1G2 (120593414): AP-1 complex subunit gamma-1 [K12391]
- AP1G1 (120593875): AP-1 complex subunit gamma-1 [K12391]
- AP1B1 (120601969): AP-1 complex subunit beta-1 [K12392]
- AP1M1 (120606490): AP-1 complex subunit mu [K12393]
- AP1M2 (120610858): AP-1 complex subunit mu [K12393]
- AP1S1 (120591669): AP-1 complex subunit sigma 1/2 [K12394]
- AP1S2 (120594302): AP-1 complex subunit sigma 1/2 [K12394]
- AP1S3 (120596823): AP-1 complex subunit sigma-3 [K12395]
- STING1 (120581381): stimulator of interferon genes protein [K12654]
- BAK1 (120597665): bcl-2 homologous antagonist/killer [K14021]
- NFATC2 (120603824): nuclear factor of activated T-cells, cytoplasmic 2 isoform X1 [K17332]
- NFATC3 (120593904): nuclear factor of activated T-cells, cytoplasmic 3 isoform X1 [K17333]
- NFATC4 (120608533): nuclear factor of activated T-cells, cytoplasmic 4 [K17334]
- CGAS (120594970): cyclic GMP-AMP synthase [K17834; EC 2.7.7.86]
- PRKCB (120584534): protein kinase C beta type isoform X1 [K19662; EC 2.7.11.13]
- PRKCG (120616484): protein kinase C gamma type [K19663; EC 2.7.11.13]
- CCNB2 (120604578): G2/mitotic-specific cyclin-B2 isoform X1 [K21770]
- CCNB3 (120612436): G2/mitotic-specific cyclin-B3 isoform X1 [K21771]
- SAMHD1 (120603612): deoxynucleoside triphosphate triphosphohydrolase SAMHD1 [K22544; EC 3.1.5.-]
- TAPBPL (120611643): tapasin-related protein [K28445]

This pathway is Human immunodeficiency virus 1 infection - Pteropus vampyrus (Indian flying fox).
KEGG pathway pgig05170
Class: Human Diseases > Infectious disease: viral

Human immunodeficiency virus type 1 (HIV-1) , the causative agent of AIDS (acquired immunodeficiency syndrome), is a lentivirus belonging to the Retroviridae family. The primary cell surface receptor for HIV-1, the CD4 protein, and the co-receptor for HIV-1, either CCR5 or CXCR4, are found on macrophages and T lymphocytes. At the earliest step, sequential binding of virus envelope (Env) glycoprotein gp120 to CD4 and the co-receptor CCR5 or CXCR4 facilitates HIV-1 entry and has the potential to trigger critical signaling that may favor viral replication. At advanced stages of the disease, HIV-1 infection results in dramatic induction of T-cell (CD4+ T and CD8+ T cell) apoptosis both in infected and uninfected bystander T cells, a hallmark of HIV-1 pathogenesis. On the contrary, macrophages are resistant to the cytopathic effect of HIV-1 and produce virus for longer periods of time.
